Flavonoid, isoflavonoid, and polyphenol metabolism in Lactobacillus paracasei 32G
Subsystem of AGORA2 Lactobacillus paracasei 32G, a genome-scale metabolic model of Lactobacillus paracasei 32G, version 2.01. It holds 14 reactions and 16 genes.
Reactions are grouped by the subsystem they have in other AGORA2 strains.

- S-Adenosyl-L-methionine + zymosterol ⇌ S-Adenosyl-L-homocysteine + Fecosterol + proton in the cytoplasm. S-Adenosyl-L-methionine:zymosterol C-methyltransferase, encoded by LCA32G_RS07390 or WP_003575030.1.
- S-Adenosyl-L-methionine + Cycloartenol ⇌ 24-Methylenecycloartanol + S-Adenosyl-L-homocysteine + proton in the cytoplasm. S-Adenosyl-L-methionine: Cycloartenol Methyltransferase, encoded by WP_003575030.1 or LCA32G_RS07390.
- S-Adenosyl-L-methionine + Apigenin ⇌ Acacetin + S-Adenosyl-L-homocysteine + proton in the cytoplasm. S-Adenosyl-L-methionine:5,7,4-trihydroxyflavone 4-O-methyltransferase, encoded by WP_003575918.1 or LCA32G_RS10360.
- Caffeoyl-CoA + Pelargonidin 3,5-di-beta-D-glucoside ⇌ Coenzyme A + proton + Pelargonidin 3-glucoside 5-caffeoylglucoside in the cytoplasm. hydroxycinnamoyl-CoA:anthocyanidin 3,5-diglucoside 5-O-glucoside-6-O-hydroxycinnamoyltransferase, encoded by LCA32G_RS12760.
- Caffeoyl-CoA + Delphinidin 3,5-diglucoside ⇌ Coenzyme A + Delphinidin 3-glucoside 5-caffoyl-glucoside + proton in the cytoplasm. hydroxycinnamoyl-CoA:anthocyanidin 3,5-diglucoside 5-O-glucoside-6-O-hydroxycinnamoyltransferase, encoded by LCA32G_RS12760.
- 4-coumaroyl-CoA(4-) + Pelargonidin 3,5-di-beta-D-glucoside ⇌ Pelargonidin 3-O-beta-D-glucoside 5-O-(6-coumaroyl-beta-D-glucoside) + Coenzyme A in the cytoplasm. hydroxycinnamoyl-CoA:anthocyanidin 3,5-diglucoside 5-O-glucoside-6-O-hydroxycinnamoyltransferase, encoded by LCA32G_RS12760.
- 4-coumaroyl-CoA(4-) + Delphinidin 3,5-diglucoside ⇌ Delphinidin 3-O-beta-D-glucoside 5-O-(6-coumaroyl-beta-D-glucoside) + Coenzyme A in the cytoplasm. hydroxycinnamoyl-CoA:anthocyanidin 3,5-diglucoside 5-O-glucoside-6-O-hydroxycinnamoyltransferase, encoded by LCA32G_RS12760.
- Caffeoyl-CoA + Cyanin ⇌ Cyanidin 3-glucoside 5-caffeoylglucoside + Coenzyme A + proton in the cytoplasm. hydroxycinnamoyl-CoA:anthocyanidin 3,5-diglucoside 5-O-glucoside-6-O-hydroxycinnamoyltransferase, encoded by LCA32G_RS12760.
- 4-coumaroyl-CoA(4-) + Cyanin ⇌ Cyanidin 3-O-beta-D-glucoside 5-O-(6-coumaroyl-beta-D-glucoside) + Coenzyme A in the cytoplasm. hydroxycinnamoyl-CoA:anthocyanidin 3,5-diglucoside 5-O-glucoside-6-O-hydroxycinnamoyltransferase, encoded by LCA32G_RS12760.
- Nicotinamide adenine dinucleotide + (R)-Mandelate ⇌ Benzoylformate + proton + Nicotinamide adenine dinucleotide - reduced in the cytoplasm. (R)-mandelate:NAD+ 2-oxidoreductase, encoded by LCA32G_RS00585 or WP_003572979.1.
- Water + Nicotinamide adenine dinucleotide + (R)-(+)-Citronellal ⇌ Citronellate + 2 proton + Nicotinamide adenine dinucleotide - reduced in the cytoplasm. (R)-(+)-Citronellal:NAD+ Oxidoreductase, encoded by LCA32G_RS00585 or WP_003572979.1.
- Water + Nicotinamide adenine dinucleotide + (S)-3,7-Dimethyloct-6-enal ⇌ Citronellate + 2 proton + Nicotinamide adenine dinucleotide - reduced in the cytoplasm. (S)-(-)-Citronellal:NAD+ Oxidoreductase, encoded by LCA32G_RS00585 or WP_003572979.1.
- Violaxanthin ⇌ Neoxanthin in the cytoplasm. violaxanthin-neoxanthin isomerase (epoxide-opening), encoded by WP_003566320.1 or WP_003576240.1 or WP_003565038.1 or WP_003567833.1 or WP_003564921.1 or LCA32G_RS10485 or WP_003565202.1 or LCA32G_RS11730 or WP_003575866.1.
- 9-cis-Neoxanthin ⇌ 9-cis-Violaxanthin in the cytoplasm. violaxanthin-neoxanthin isomerase (epoxide-opening), encoded by WP_003566320.1 or WP_003576240.1 or WP_003567833.1 or WP_003565038.1 or LCA32G_RS10485 or WP_003564921.1 or WP_003565202.1 or LCA32G_RS11730 or WP_003575866.1.

Genes: LCA32G_RS07390, WP_003575030.1, LCA32G_RS12760, LCA32G_RS00585, WP_003572979.1, WP_003575918.1, LCA32G_RS10360, WP_003566320.1, WP_003576240.1, WP_003565038.1, WP_003567833.1, WP_003564921.1, LCA32G_RS10485, WP_003565202.1, LCA32G_RS11730, WP_003575866.1